AGORA2 Escherichia coli P0299438 7: Vitamin B2 metabolism
Organism: Escherichia coli P0299438 7
14 reactions and 13 genes.

- D-ribulose 5-phosphate(2-) => 3,4-dihydroxy-2-butanone 4-phosphate + Formate + H+ in the cytosol. 3,4-Dihydroxy-2-butanone-4-phosphate synthase (EC 4.1.99.12), encoded by 1116042.3.3640_6.peg.
- 4-(1-D-Ribitylamino)-5-aminouracil + 3,4-dihydroxy-2-butanone 4-phosphate => 6,7-Dimethyl-8-(1-D-ribityl)lumazine + 2 H2O + phosphate in the cytosol. riboflavin synthase (EC 2.5.1.9), encoded by 1116042.3.584_8.peg.
- 2 6,7-Dimethyl-8-(1-D-ribityl)lumazine => 4-(1-D-Ribitylamino)-5-aminouracil + Riboflavin in the cytosol. riboflavin synthase (EC 2.5.1.9), encoded by 1116042.3.1828_10.peg.
- ATP + Riboflavin => ADP + FMN + H+ in the cytosol. Riboflavin Kinase (EC 2.7.1.26), encoded by 1116042.3.174_19_17.peg.
- ATP + FMN + H+ => FAD + Diphosphate in the cytosol. FMN Adenylyltransferase (EC 2.7.7.2), encoded by 1116042.3.174_19_17.peg.
- FMN + H+ + NADH => Reduced FMN + NAD+ in the cytosol. FMN reductase (EC 1.5.1.29), encoded by ECP02994387_RS18415.
- 2,5-Diamino-6-(ribosylamino)-4-(3H)-pyrimidinone 5-phosphate + H2O + H+ => 5-Amino-6-(5-phosphoribosylamino)uracil + Ammonium in the cytosol. diaminohydroxyphosphoribosylaminopryrimidine deaminase (25drapp) (EC 3.5.4.26), encoded by 1116042.3.583_2_5.peg.
- 5-Amino-6-(5-phosphoribosylamino)uracil + H+ + NADPH => 5-Amino-6-(5-phosphoribitylamino)uracil + NADP+ in the cytosol. 5-amino-6-(5-phosphoribosylamino)uracil reductase (EC 1.1.1.193), encoded by 1116042.3.583_2_5.peg.
- 5-Amino-6-(5-phosphoribitylamino)uracil + H2O => 4-(1-D-Ribitylamino)-5-aminouracil + phosphate in the cytosol. pyrimidine phosphatase (EC 3.1.3.-), no gene assigned.
- 4 Fe2+ + 4 H+ + O2 => 4 Fe3+ + 2 H2O in the cytosol. Ferroxidase (EC 1.16.3.1), encoded by ECP02994387_RS19040.
- GTP + 3 H2O => 2,5-Diamino-6-hydroxy-4-(5-phosphoribosylamino)-pyrimidine + Formate + 2 H+ + Diphosphate in the cytosol. GTP cyclohydrolase II (EC 3.5.4.25), encoded by 1116042.3.1477.peg.
- 2,5-Diamino-6-hydroxy-4-(5-phosphoribosylamino)-pyrimidine + H2O + H+ => 5-Amino-6-(5-phosphoribosylamino)uracil + Ammonium in the cytosol. diaminohydroxyphosphoribosylaminopyrimidine deaminase (EC 3.5.4.26), encoded by ECP02994387_RS20870 and ECP02994387_RS20870.
- ATP + GTP => AMP + Guanosine 3-diphosphate 5-triphosphate + H+ in the cytosol. GTP diphosphokinase (EC 2.7.6.5), encoded by ECP02994387_RS08675 or ECP02994387_RS04035.
- H2O + NMN => phosphate + N-Ribosylnicotinamide in the cytosol. 5-Nucleotidase (dTMP) (EC 3.1.3.35, 3.1.3.5, 3.1.3.89), encoded by ECP02994387_RS20525 or ECP02994387_RS0126030.

Genes: 1116042.3.583_2_5.peg, 1116042.3.3640_6.peg, ECP02994387_RS20870, ECP02994387_RS19040, 1116042.3.174_19_17.peg, ECP02994387_RS18415, 1116042.3.1477.peg, ECP02994387_RS08675, ECP02994387_RS04035, ECP02994387_RS20525, ECP02994387_RS0126030, 1116042.3.584_8.peg, 1116042.3.1828_10.peg